Ubiquinone and other terpenoid-quinone biosynthesis in Erwinia amylovora CFBP1430
Subsystem of Erwinia_amylovora_CFBP1430_SEED_model (roschlec/phdproject), a genome-scale metabolic model of Erwinia amylovora CFBP1430. It holds 12 reactions and 28 genes.
The model file names no subsystems; reactions are grouped by the subsystem or pathway that their identifiers have in BiGG, VMH, KEGG or MetaCyc, so a group may be only a fragment of its pathway.

reaction | equation | compartment | EC | gene rule | PMID
rxn03397_c0 | S-Adenosyl-L-methionine + 2-Octaprenyl-6-methoxy-1,4-benzoquinone => S-Adenosyl-homocysteine + H+ + 2-Octaprenyl-3-methyl-6-methoxy-1,4-benzoquinone | cytosol_0 | 2.1.1.201 | fig|665029.12.peg.212 | -
2 Octaprenyl 3 methyl 6 methoxy 1 4 benzoquinone NADPH2 oxygen oxidoreductase | NADPH + O2 + H+ + 2-Octaprenyl-3-methyl-6-methoxy-1,4-benzoquinone => H2O + NADP + 2-Octaprenyl-3-methyl-5-hydroxy-6-methoxy-1,4-benzoquinone | cytosol_0 | 1.14.13.- | fig|665029.12.peg.1127 or fig|665029.12.peg.4881 or fig|665029.12.peg.640 | -
3-demethylubiquinone-9 3-o-methyltransferase | 2-Octaprenyl-3-methyl-5-hydroxy-6-methoxy-1,4-benzoquinone + S-Adenosyl-L-methionine => H+ + Ubiquinone-8 + S-Adenosyl-homocysteine | cytosol_0 | 2.1.1.64 | unknown gene | -
L-Tyrosine:2-oxoglutarate aminotransferase | 2-Oxoglutarate + L-Tyrosine <=> L-Glutamate + p-hydroxyphenylpyruvate | cytosol_0 | 2.6.1.1, 2.6.1.5, 2.6.1.57 | (fig|665029.12.peg.2364 or fig|665029.12.peg.1352 or fig|665029.12.peg.4233 or fig|665029.12.peg.6118 or fig|665029.12.peg.5106 or fig|665029.12.peg.2405 or fig|665029.12.peg.6159 or fig|665029.12.peg.479) or (fig|665029.12.peg.7036 or fig|665029.12.peg.3282) or ((fig|665029.12.peg.2199 or fig|665029.12.peg.5953) and unknown gene) | -
4 Hydroxyphenylpyruvate oxygen oxidoreductase hydroxylating decarboxylating | O2 + p-hydroxyphenylpyruvate <=> CO2 + Homogentisate | cytosol_0 | 1.13.11.27 | (fig|665029.12.peg.2030 or fig|665029.12.peg.5784) or (fig|665029.12.peg.5784 or fig|665029.12.peg.2030) | -
chorismate pyruvate-lyase (4-hydroxybenzoate-forming) | Chorismate => Pyruvate + 4-Hydroxybenzoate | cytosol_0 | 4.1.3.40 | fig|665029.12.peg.3313 or fig|665029.12.peg.7067 | -
solanesyl-diphosphate:4-hydroxybenzoate nonaprenyltransferase | 4-Hydroxybenzoate + Solanesyl diphosphate <=> PPi + H+ + Nonaprenyl-4-hydroxybenzoate | cytosol_0 | 2.5.1.39 | fig|665029.12.peg.3312 or fig|665029.12.peg.7066 | -
all trans octaprenyl diphosphate 4 hydroxybenzoate 3 octaprenyltransferase | 4-Hydroxybenzoate + Farnesylfarnesylgeraniol => PPi + H+ + 3-Octaprenyl-4-hydroxybenzoate | cytosol_0 | 2.5.1.-, 2.5.1.39 | fig|665029.12.peg.3312 or fig|665029.12.peg.7066 | -
3 octaprenyl 4 hydroxybenzoate carboxy lyase | H+ + 3-Octaprenyl-4-hydroxybenzoate => CO2 + 2-Octaprenylphenol | cytosol_0 | 4.1.1.- | (fig|665029.12.peg.3974 or fig|665029.12.peg.220) or (fig|665029.12.peg.2390 or fig|665029.12.peg.6144) | -
rxn03394 | NADPH + O2 + H+ + 2-Octaprenylphenol => H2O + NADP + 2-Octaprenyl-6-hydroxyphenol | cytosol_0 | 1.14.13.- | fig|665029.12.peg.214 or fig|665029.12.peg.3968 | -
S adenosyl L methionine 3 all trans octaprenylbenzene 1 2 diol 2 O methyltransferase | S-Adenosyl-L-methionine + 2-Octaprenyl-6-hydroxyphenol => S-Adenosyl-homocysteine + H+ + 2-Octaprenyl-6-methoxyphenol | cytosol_0 | 2.1.1.222 | unknown gene | -
rxn04674 | S-Adenosyl-L-methionine + Demethylphylloquinone => S-Adenosyl-homocysteine + H+ + Vitamin K1 | cytosol_0 | 2.1.1.163 | fig|665029.12.peg.212 or fig|665029.12.peg.212 | -

Genes: fig|665029.12.peg.3312, fig|665029.12.peg.7066, fig|665029.12.peg.212, fig|665029.12.peg.2364, fig|665029.12.peg.1352, fig|665029.12.peg.4233, fig|665029.12.peg.6118, fig|665029.12.peg.5106, fig|665029.12.peg.2405, fig|665029.12.peg.6159, fig|665029.12.peg.479, fig|665029.12.peg.7036, fig|665029.12.peg.3282, fig|665029.12.peg.2199, fig|665029.12.peg.5953, fig|665029.12.peg.3313, fig|665029.12.peg.7067, fig|665029.12.peg.1127, fig|665029.12.peg.4881, fig|665029.12.peg.640, fig|665029.12.peg.2030, fig|665029.12.peg.5784, fig|665029.12.peg.3974, fig|665029.12.peg.220, fig|665029.12.peg.2390, fig|665029.12.peg.6144, fig|665029.12.peg.214, fig|665029.12.peg.3968